A KEGG organism pathway
Organism: Azospirillum brasilense Az39 (Prokaryotes > Bacteria > Alphaproteobacteria > Azospirillum) (part 2 of 10)
Derived from the reference map by orthology, which does not show that the pathway is active here.

Reaction sequence 6
Step 9: 2-Phospho-D-glycerate <=> Phosphoenolpyruvate. 2-Phospho-D-glycerate <=> Phosphoenolpyruvate + H2O (R00658, EC 4.2.1.11). Catalysed by enolase 1/2/3: eno (ABAZ39_08005), eno (ABAZ39_30785).
Step 10: Phosphoenolpyruvate <=> Pyruvate. ATP + Pyruvate <=> ADP + Phosphoenolpyruvate (R00200, EC 2.7.1.40). Catalysed by pyruvate kinase: ABAZ39_07540, ABAZ39_08715, ABAZ39_18405, ABAZ39_30740.

Reaction sequence 7
Step 1: L-Aspartate <=> 4-Phospho-L-aspartate. ATP + L-Aspartate <=> ADP + 4-Phospho-L-aspartate (R00480, EC 2.7.2.4). Catalysed by aspartate kinase: ABAZ39_15505.
Step 2: 4-Phospho-L-aspartate <=> L-Aspartate 4-semialdehyde. L-Aspartate 4-semialdehyde + Orthophosphate + NADP+ <=> 4-Phospho-L-aspartate + NADPH + H+ (R02291, EC 1.2.1.11). Catalysed by aspartate-semialdehyde dehydrogenase: ABAZ39_12125, ABAZ39_17190.
Step 3: L-Aspartate 4-semialdehyde <=> (2S,4S)-4-Hydroxy-2,3,4,5-tetrahydrodipicolinate. L-Aspartate 4-semialdehyde + Pyruvate <=> (2S,4S)-4-Hydroxy-2,3,4,5-tetrahydrodipicolinate + H2O (R10147, EC 4.3.3.7). Catalysed by 4-hydroxy-tetrahydrodipicolinate synthase: ABAZ39_06325, ABAZ39_26055, ABAZ39_26095, ABAZ39_28155, ABAZ39_29820.
Step 4: (2S,4S)-4-Hydroxy-2,3,4,5-tetrahydrodipicolinate <=> 2,3,4,5-Tetrahydrodipicolinate. 2,3,4,5-Tetrahydrodipicolinate + NAD+ + H2O <=> (2S,4S)-4-Hydroxy-2,3,4,5-tetrahydrodipicolinate + NADH + H+ (R04198, EC 1.17.1.8). Catalysed by 4-hydroxy-tetrahydrodipicolinate reductase: ABAZ39_14285. Alternatively: 2,3,4,5-Tetrahydrodipicolinate + NADP+ + H2O <=> (2S,4S)-4-Hydroxy-2,3,4,5-tetrahydrodipicolinate + NADPH + H+ (R04199, EC 1.17.1.8). Catalysed by 4-hydroxy-tetrahydrodipicolinate reductase: ABAZ39_14285.
Step 5: 2,3,4,5-Tetrahydrodipicolinate <=> N-Succinyl-2-L-amino-6-oxoheptanedioate. Succinyl-CoA + 2,3,4,5-Tetrahydrodipicolinate + H2O <=> CoA + N-Succinyl-2-L-amino-6-oxoheptanedioate (R04365, EC 2.3.1.117). Catalysed by 2,3,4,5-tetrahydropyridine-2,6-dicarboxylate N-succinyltransferase: ABAZ39_01570.
Step 6: N-Succinyl-2-L-amino-6-oxoheptanedioate <=> N-Succinyl-LL-2,6-diaminoheptanedioate. N-Succinyl-LL-2,6-diaminoheptanedioate + 2-Oxoglutarate <=> N-Succinyl-2-L-amino-6-oxoheptanedioate + L-Glutamate (R04475, EC 2.6.1.17). Catalysed by acetylornithine/N-succinyldiaminopimelate aminotransferase: ABAZ39_15375; N-succinyldiaminopimelate aminotransferase: ABAZ39_22235.
Step 7: N-Succinyl-LL-2,6-diaminoheptanedioate <=> LL-2,6-Diaminoheptanedioate. N-Succinyl-LL-2,6-diaminoheptanedioate + H2O <=> Succinate + LL-2,6-Diaminoheptanedioate (R02734, EC 3.5.1.18). Catalysed by succinyl-diaminopimelate desuccinylase: ABAZ39_01565, ABAZ39_15670.
Step 8: LL-2,6-Diaminoheptanedioate <=> meso-2,6-Diaminoheptanedioate (R02735, EC 5.1.1.7). Catalysed by diaminopimelate epimerase: ABAZ39_12390.
Step 9: meso-2,6-Diaminoheptanedioate <=> L-Lysine. meso-2,6-Diaminoheptanedioate <=> L-Lysine + CO2 (R00451, EC 4.1.1.20). Catalysed by diaminopimelate decarboxylase: ABAZ39_20150.

Reaction sequence 8
Step 1: Cob(II)yrinate a,c diamide <=> Adenosyl cobyrinate a,c diamide. 2 ATP + 2 Cob(II)yrinate a,c diamide + [Reduced NADPH---hemoprotein reductase] <=> 2 Triphosphate + 2 Adenosyl cobyrinate a,c diamide + [Oxidized NADPH---hemoprotein reductase] (R12184, EC 2.5.1.17). Catalysed by cob(I)alamin adenosyltransferase: ABAZ39_20110; cob(I)alamin adenosyltransferase: ABAZ39_05715.
Step 2: Adenosyl cobyrinate a,c diamide <=> Adenosyl cobyrinate hexaamide. Adenosyl cobyrinate a,c diamide + 4 L-Glutamine + 4 ATP + 4 H2O <=> Adenosyl cobyrinate hexaamide + 4 L-Glutamate + 4 Orthophosphate + 4 ADP (R05225, EC 6.3.5.10). Catalysed by adenosylcobyric acid synthase: ABAZ39_05720.
Step 3: Adenosyl cobyrinate hexaamide <=> Adenosyl cobinamide. ATP + Adenosyl cobyrinate hexaamide + (R)-1-Aminopropan-2-ol <=> ADP + Orthophosphate + Adenosyl cobinamide (R07302, EC 6.3.1.10). Catalysed by cobalamin biosynthesis protein CobC: ABAZ39_06120; adenosylcobinamide-phosphate synthase: ABAZ39_00950, ABAZ39_06115.
Step 4: Adenosyl cobinamide <=> Adenosyl cobinamide phosphate. Adenosyl cobinamide + ATP <=> Adenosyl cobinamide phosphate + ADP (R05221, EC 2.7.1.156). Catalysed by adenosylcobinamide kinase / adenosylcobinamide-phosphate guanylyltransferase: ABAZ39_05710. Alternatively: Adenosyl cobinamide + GTP <=> Adenosyl cobinamide phosphate + GDP (R06558, EC 2.7.1.156). Catalysed by adenosylcobinamide kinase / adenosylcobinamide-phosphate guanylyltransferase: ABAZ39_05710.
- Alternative to steps 3-4: Adenosyl cobyrinate hexaamide <=> Adenosyl cobinamide phosphate. Adenosyl cobyrinate hexaamide + D-1-Aminopropan-2-ol O-phosphate + ATP <=> Adenosyl cobinamide phosphate + ADP + Orthophosphate (R06529, EC 6.3.1.10). Catalysed by cobalamin biosynthesis protein CobC: ABAZ39_06120; adenosylcobinamide-phosphate synthase: ABAZ39_00950, ABAZ39_06115.
Step 5: Adenosyl cobinamide phosphate <=> Adenosine-GDP-cobinamide. Adenosyl cobinamide phosphate + GTP <=> Adenosine-GDP-cobinamide + Diphosphate (R05222, EC 2.7.7.62). Catalysed by adenosylcobinamide kinase / adenosylcobinamide-phosphate guanylyltransferase: ABAZ39_05710.
Step 6: New starting compound: Dimethylbenzimidazole <=> N1-(5-Phospho-alpha-D-ribosyl)-5,6-dimethylbenzimidazole. Nicotinate D-ribonucleotide + Dimethylbenzimidazole <=> Nicotinate + N1-(5-Phospho-alpha-D-ribosyl)-5,6-dimethylbenzimidazole + H+ (R04148, EC 2.4.2.21). Catalysed by nicotinate-nucleotide--dimethylbenzimidazole phosphoribosyltransferase: ABAZ39_01555.
Step 7: N1-(5-Phospho-alpha-D-ribosyl)-5,6-dimethylbenzimidazole <=> alpha-Ribazole. N1-(5-Phospho-alpha-D-ribosyl)-5,6-dimethylbenzimidazole + H2O <=> alpha-Ribazole + Orthophosphate (R04594, EC 3.1.3.73). Catalysed by alpha-ribazole phosphatase: ABAZ39_01545.
Step 8: Adenosine-GDP-cobinamide + alpha-Ribazole <=> Cobamide coenzyme. Cobamide coenzyme + GMP <=> Adenosine-GDP-cobinamide + alpha-Ribazole (R05223, EC 2.7.8.26). Catalysed by adenosylcobinamide-GDP ribazoletransferase: ABAZ39_01550.

Reaction sequence 9
Step 1: Malonyl-[acyl-carrier protein] <=> Malonyl-[acp] methyl ester. S-Adenosyl-L-methionine + Malonyl-[acyl-carrier protein] <=> S-Adenosyl-L-homocysteine + Malonyl-[acp] methyl ester (R09543, EC 2.1.1.197). Catalysed by malonyl-CoA O-methyltransferase: ABAZ39_31480.
Step 2: Malonyl-[acp] methyl ester <=> 3-Ketoglutaryl-[acp] methyl ester. Malonyl-[acp] methyl ester + Malonyl-[acyl-carrier protein] <=> 3-Ketoglutaryl-[acp] methyl ester + CO2 + Acyl-carrier protein (R10115, EC 2.3.1.179, 2.3.1.41). Catalysed by 3-oxoacyl-[acyl-carrier-protein] synthase I: ABAZ39_10775; 3-oxoacyl-[acyl-carrier-protein] synthase II: ABAZ39_06305, ABAZ39_10790.
Step 3: 3-Ketoglutaryl-[acp] methyl ester <=> 3-Hydroxyglutaryl-[acp] methyl ester. 3-Ketoglutaryl-[acp] methyl ester + NADPH + H+ <=> 3-Hydroxyglutaryl-[acp] methyl ester + NADP+ (R10116, EC 1.1.1.100). Catalysed by 3-oxoacyl-[acyl-carrier protein] reductase: ABAZ39_06295, fabG, ABAZ39_15635, ABAZ39_18215, ABAZ39_18285, ABAZ39_19575, ABAZ39_24405, ABAZ39_25035, ABAZ39_25285, ABAZ39_28730.
Step 4: 3-Hydroxyglutaryl-[acp] methyl ester <=> Enoylglutaryl-[acp] methyl ester. 3-Hydroxyglutaryl-[acp] methyl ester <=> Enoylglutaryl-[acp] methyl ester + H2O (R10117, EC 4.2.1.59). Catalysed by 3-hydroxyacyl-[acyl-carrier-protein] dehydratase: ABAZ39_08185.
Step 5: Enoylglutaryl-[acp] methyl ester <=> Glutaryl-[acp] methyl ester. Enoylglutaryl-[acp] methyl ester + NADPH + H+ <=> Glutaryl-[acp] methyl ester + NADP+ (R10118, EC 1.3.1.10). Catalysed by enoyl-[acyl-carrier protein] reductase I: ABAZ39_04380, ABAZ39_07415.
Step 6: Glutaryl-[acp] methyl ester <=> 3-Ketopimeloyl-[acp] methyl ester. Glutaryl-[acp] methyl ester + Malonyl-[acyl-carrier protein] <=> 3-Ketopimeloyl-[acp] methyl ester + CO2 + Acyl-carrier protein (R10119, EC 2.3.1.179, 2.3.1.41). Catalysed by 3-oxoacyl-[acyl-carrier-protein] synthase I: ABAZ39_10775; 3-oxoacyl-[acyl-carrier-protein] synthase II: ABAZ39_06305, ABAZ39_10790.
Step 7: 3-Ketopimeloyl-[acp] methyl ester <=> 3-Hydroxypimeloyl-[acp] methyl ester. 3-Ketopimeloyl-[acp] methyl ester + NADPH + H+ <=> 3-Hydroxypimeloyl-[acp] methyl ester + NADP+ (R10120, EC 1.1.1.100). Catalysed by 3-oxoacyl-[acyl-carrier protein] reductase: ABAZ39_06295, fabG, ABAZ39_15635, ABAZ39_18215, ABAZ39_18285, ABAZ39_19575, ABAZ39_24405, ABAZ39_25035, ABAZ39_25285, ABAZ39_28730.
Step 8: 3-Hydroxypimeloyl-[acp] methyl ester <=> Enoylpimeloyl-[acp] methyl ester. 3-Hydroxypimeloyl-[acp] methyl ester <=> Enoylpimeloyl-[acp] methyl ester + H2O (R10121, EC 4.2.1.59). Catalysed by 3-hydroxyacyl-[acyl-carrier-protein] dehydratase: ABAZ39_08185.
Step 9: Enoylpimeloyl-[acp] methyl ester <=> Pimeloyl-[acyl-carrier protein] methyl ester. Enoylpimeloyl-[acp] methyl ester + NADPH + H+ <=> Pimeloyl-[acyl-carrier protein] methyl ester + NADP+ (R10122, EC 1.3.1.10). Catalysed by enoyl-[acyl-carrier protein] reductase I: ABAZ39_04380, ABAZ39_07415.
Step 10: Pimeloyl-[acyl-carrier protein] methyl ester <=> Pimeloyl-[acyl-carrier protein]. Pimeloyl-[acyl-carrier protein] methyl ester + H2O <=> Pimeloyl-[acyl-carrier protein] + Methanol (R09725, EC 3.1.1.85). Catalysed by pimeloyl-[acyl-carrier protein] methyl ester esterase: ABAZ39_31475.

Reaction sequence 10
Step 1: Oxaloacetate <=> Phosphoenolpyruvate. GTP + Oxaloacetate <=> GDP + Phosphoenolpyruvate + CO2 (R00431, EC 4.1.1.32). Catalysed by phosphoenolpyruvate carboxykinase (GTP): ABAZ39_15115. Alternatively: ITP + Oxaloacetate <=> IDP + Phosphoenolpyruvate + CO2 (R00726, EC 4.1.1.32). Catalysed by phosphoenolpyruvate carboxykinase (GTP): ABAZ39_15115.
Step 2: Phosphoenolpyruvate <=> 2-Phospho-D-glycerate. Reaction R00658 (eno), as in step 9 of reaction sequence 6.
Step 3: 2-Phospho-D-glycerate <=> 3-Phospho-D-glycerate. Reaction R01518 (gpmA, ABAZ39_02145), as in step 8 of reaction sequence 6.
Step 4: 3-Phospho-D-glycerate <=> 3-Phospho-D-glyceroyl phosphate. Reaction R01512 (pgk), as in step 7 of reaction sequence 6.
Step 5: 3-Phospho-D-glyceroyl phosphate <=> D-Glyceraldehyde 3-phosphate. Reaction R01061 (gapA), as in step 6 of reaction sequence 6.
Step 6: D-Glyceraldehyde 3-phosphate <=> Glycerone phosphate. Reaction R01015 (ABAZ39_08060), as in step 5 of reaction sequence 6.
Step 7: Glycerone phosphate + D-Glyceraldehyde 3-phosphate <=> D-Fructose 1,6-bisphosphate. Reaction R01068 (ABAZ39_31215, ABAZ39_04705), as in step 4 of reaction sequence 6.
Step 8: D-Fructose 1,6-bisphosphate <=> D-Fructose 6-phosphate. D-Fructose 1,6-bisphosphate + H2O <=> D-Fructose 6-phosphate + Orthophosphate (R00762, EC 3.1.3.11). Catalysed by fructose-1,6-bisphosphatase II / sedoheptulose-1,7-bisphosphatase: glpX (ABAZ39_07720).

Reaction sequence 11
Step 1: ADP <=> dADP. dADP + Thioredoxin disulfide + H2O <=> Thioredoxin + ADP (R02017, EC 1.17.4.1). Catalysed by ribonucleoside-diphosphate reductase alpha chain: ABAZ39_10450, ABAZ39_22760; ribonucleoside-diphosphate reductase beta chain: ABAZ39_16240.
Step 2: dADP <=> dATP. ATP + dADP <=> ADP + dATP (R01137, EC 2.7.4.6). Catalysed by nucleoside-diphosphate kinase: ndk (ABAZ39_19620).
Step 3: New starting compound: GDP <=> dGDP. dGDP + Thioredoxin disulfide + H2O <=> GDP + Thioredoxin (R02019, EC 1.17.4.1). Catalysed by ribonucleoside-diphosphate reductase alpha chain: ABAZ39_10450, ABAZ39_22760; ribonucleoside-diphosphate reductase beta chain: ABAZ39_16240.
Step 4: dGDP <=> dGTP. ATP + dGDP <=> ADP + dGTP (R01857, EC 2.7.4.6). Catalysed by nucleoside-diphosphate kinase: ndk.
Step 5: New starting compound: CDP <=> dCDP. dCDP + Thioredoxin disulfide + H2O <=> Thioredoxin + CDP (R02024, EC 1.17.4.1). Catalysed by ribonucleoside-diphosphate reductase alpha chain: ABAZ39_10450, ABAZ39_22760; ribonucleoside-diphosphate reductase beta chain: ABAZ39_16240.
Step 6: dCDP <=> dCTP. ATP + dCDP <=> ADP + dCTP (R02326, EC 2.7.4.6). Catalysed by nucleoside-diphosphate kinase: ndk.
Step 7: New starting compound: UDP <=> dUDP. dUDP + Thioredoxin disulfide + H2O <=> Thioredoxin + UDP (R02018, EC 1.17.4.1). Catalysed by ribonucleoside-diphosphate reductase alpha chain: ABAZ39_10450, ABAZ39_22760; ribonucleoside-diphosphate reductase beta chain: ABAZ39_16240.
Step 8: dUDP <=> dUTP. ATP + dUDP <=> ADP + dUTP (R02331, EC 2.7.4.6). Catalysed by nucleoside-diphosphate kinase: ndk.

Reaction sequence 12
Step 1: GTP <=> Formamidopyrimidine nucleoside triphosphate. GTP + H2O <=> Formamidopyrimidine nucleoside triphosphate (R00428, EC 3.5.4.16). Catalysed by GTP cyclohydrolase IA: ABAZ39_00790, ABAZ39_13175.
Step 2: Formamidopyrimidine nucleoside triphosphate <=> 2,5-Diaminopyrimidine nucleoside triphosphate. Formamidopyrimidine nucleoside triphosphate + H2O <=> 2,5-Diaminopyrimidine nucleoside triphosphate + Formate (R05046, EC 3.5.4.16). Catalysed by GTP cyclohydrolase IA: ABAZ39_00790, ABAZ39_13175.
Step 3: 2,5-Diaminopyrimidine nucleoside triphosphate <=> 2,5-Diamino-6-(5'-triphosphoryl-3',4'-trihydroxy-2'-oxopentyl)-amino-4-oxopyrimidine (R05048, EC 3.5.4.16). Catalysed by GTP cyclohydrolase IA: ABAZ39_00790, ABAZ39_13175.
Step 4: 2,5-Diamino-6-(5'-triphosphoryl-3',4'-trihydroxy-2'-oxopentyl)-amino-4-oxopyrimidine <=> 7,8-Dihydroneopterin 3'-triphosphate. 7,8-Dihydroneopterin 3'-triphosphate + H2O <=> 2,5-Diamino-6-(5'-triphosphoryl-3',4'-trihydroxy-2'-oxopentyl)-amino-4-oxopyrimidine (R04639, EC 3.5.4.16). Catalysed by GTP cyclohydrolase IA: ABAZ39_00790, ABAZ39_13175.
Step 5: 7,8-Dihydroneopterin 3'-triphosphate <=> 6-Carboxy-5,6,7,8-tetrahydropterin. 7,8-Dihydroneopterin 3'-triphosphate + H2O <=> 6-Carboxy-5,6,7,8-tetrahydropterin + Acetaldehyde + Triphosphate (R09959, EC 4.1.2.50). Catalysed by 6-pyruvoyltetrahydropterin/6-carboxytetrahydropterin synthase: ABAZ39_02260.
Step 6: 6-Carboxy-5,6,7,8-tetrahydropterin <=> 7-Carboxy-7-carbaguanine. 6-Carboxy-5,6,7,8-tetrahydropterin <=> 7-Carboxy-7-carbaguanine + Ammonia (R10002, EC 4.3.99.3). Catalysed by 7-carboxy-7-deazaguanine synthase: ABAZ39_02255.
Step 7: 7-Carboxy-7-carbaguanine <=> 7-Cyano-7-carbaguanine. 2 ATP + Ammonia + 7-Carboxy-7-carbaguanine <=> 2 AMP + 2 Diphosphate + 7-Cyano-7-carbaguanine (R09978, EC 6.3.4.20). Catalysed by 7-cyano-7-deazaguanine synthase: ABAZ39_02250, ABAZ39_14655.
Step 8: 7-Cyano-7-carbaguanine <=> 7-Aminomethyl-7-carbaguanine. 7-Aminomethyl-7-carbaguanine + 2 NADP+ <=> 7-Cyano-7-carbaguanine + 2 NADPH + 2 H+ (R07605, EC 1.7.1.13). Catalysed by 7-cyano-7-deazaguanine reductase: ABAZ39_09255.

Reaction sequence 13
Step 1: Phosphoenolpyruvate + D-Erythrose 4-phosphate <=> 2-Dehydro-3-deoxy-D-arabino-heptonate 7-phosphate. Phosphoenolpyruvate + D-Erythrose 4-phosphate + H2O <=> 2-Dehydro-3-deoxy-D-arabino-heptonate 7-phosphate + Orthophosphate (R01826, EC 2.5.1.54). Catalysed by 3-deoxy-7-phosphoheptulonate synthase: ABAZ39_05605.
Step 2: 2-Dehydro-3-deoxy-D-arabino-heptonate 7-phosphate <=> 3-Dehydroquinate. 2-Dehydro-3-deoxy-D-arabino-heptonate 7-phosphate <=> 3-Dehydroquinate + Orthophosphate (R03083, EC 4.2.3.4). Catalysed by 3-dehydroquinate synthase: ABAZ39_01325.
Step 3: 3-Dehydroquinate <=> 3-Dehydroshikimate. 3-Dehydroquinate <=> 3-Dehydroshikimate + H2O (R03084, EC 4.2.1.10). Catalysed by 3-dehydroquinate dehydratase II: ABAZ39_03115.
Step 4: 3-Dehydroshikimate <=> Shikimate. Shikimate + NADP+ <=> 3-Dehydroshikimate + NADPH + H+ (R02413, EC 1.1.1.25). Catalysed by shikimate dehydrogenase: ABAZ39_14110.
Step 5: Shikimate <=> Shikimate 3-phosphate. ATP + Shikimate <=> ADP + Shikimate 3-phosphate (R02412, EC 2.7.1.71). Catalysed by shikimate kinase: ABAZ39_01330.
Step 6: Shikimate 3-phosphate <=> 5-O-(1-Carboxyvinyl)-3-phosphoshikimate. Phosphoenolpyruvate + Shikimate 3-phosphate <=> Orthophosphate + 5-O-(1-Carboxyvinyl)-3-phosphoshikimate (R03460, EC 2.5.1.19). Catalysed by 3-phosphoshikimate 1-carboxyvinyltransferase: ABAZ39_01190.
Step 7: 5-O-(1-Carboxyvinyl)-3-phosphoshikimate <=> Chorismate. 5-O-(1-Carboxyvinyl)-3-phosphoshikimate <=> Chorismate + Orthophosphate (R01714, EC 4.2.3.5). Catalysed by chorismate synthase: ABAZ39_04370.

Reaction sequence 14
Step 1: Oxaloacetate + Acetyl-CoA <=> Citrate. Citrate + CoA <=> Acetyl-CoA + H2O + Oxaloacetate (R00351, EC 2.3.3.1, 2.3.3.5). Catalysed by citrate synthase: gltA (ABAZ39_08140), gltA (ABAZ39_24420); 2-methylcitrate synthase: ABAZ39_16245.
Step 2: Citrate <=> Isocitrate. Citrate <=> cis-Aconitate + H2O (R01325, EC 4.2.1.3). Catalysed by aconitate hydratase: ABAZ39_01095; aconitate hydratase 2 / 2-methylisocitrate dehydratase: ABAZ39_22880. Then: Isocitrate <=> cis-Aconitate + H2O (R01900, EC 4.2.1.3). Catalysed by aconitate hydratase: ABAZ39_01095; aconitate hydratase 2 / 2-methylisocitrate dehydratase: ABAZ39_22880. Alternatively: Citrate <=> Isocitrate (R01324, EC 4.2.1.3). Catalysed by aconitate hydratase: ABAZ39_01095; aconitate hydratase 2 / 2-methylisocitrate dehydratase: ABAZ39_22880.
Step 3: Isocitrate <=> 2-Oxoglutarate. Isocitrate + NADP+ <=> Oxalosuccinate + NADPH + H+ (R01899, EC 1.1.1.42). Catalysed by isocitrate dehydrogenase: ABAZ39_04080, ABAZ39_04110. Then: Oxalosuccinate <=> 2-Oxoglutarate + CO2 (R00268, EC 1.1.1.42). Catalysed by isocitrate dehydrogenase: ABAZ39_04080, ABAZ39_04110. Alternatively: Isocitrate + NADP+ <=> 2-Oxoglutarate + CO2 + NADPH + H+ (R00267, EC 1.1.1.42). Catalysed by isocitrate dehydrogenase: ABAZ39_04080, ABAZ39_04110.

Reaction sequence 15
Step 1: D-Fructose 6-phosphate <=> D-Glucosamine 6-phosphate. L-Glutamine + D-Fructose 6-phosphate <=> L-Glutamate + D-Glucosamine 6-phosphate (R00768, EC 2.6.1.16). Catalysed by glutamine---fructose-6-phosphate transaminase (isomerizing): ABAZ39_05550, ABAZ39_24045.
Step 2: D-Glucosamine 6-phosphate <=> alpha-D-Glucosamine 1-phosphate. alpha-D-Glucosamine 1-phosphate <=> D-Glucosamine 6-phosphate (R02060, EC 5.4.2.10). Catalysed by phosphoglucosamine mutase: ABAZ39_08520.
Step 3: alpha-D-Glucosamine 1-phosphate <=> N-Acetyl-alpha-D-glucosamine 1-phosphate. Acetyl-CoA + alpha-D-Glucosamine 1-phosphate <=> CoA + N-Acetyl-alpha-D-glucosamine 1-phosphate (R05332, EC 2.3.1.157). Catalysed by bifunctional UDP-N-acetylglucosamine pyrophosphorylase / glucosamine-1-phosphate N-acetyltransferase: glmU (ABAZ39_05555).
Step 4: N-Acetyl-alpha-D-glucosamine 1-phosphate <=> UDP-N-acetyl-alpha-D-glucosamine. UTP + N-Acetyl-alpha-D-glucosamine 1-phosphate <=> Diphosphate + UDP-N-acetyl-alpha-D-glucosamine (R00416, EC 2.7.7.23). Catalysed by bifunctional UDP-N-acetylglucosamine pyrophosphorylase / glucosamine-1-phosphate N-acetyltransferase: glmU.
Step 5: UDP-N-acetyl-alpha-D-glucosamine <=> UDP-N-acetyl-3-(1-carboxyvinyl)-D-glucosamine. Phosphoenolpyruvate + UDP-N-acetyl-alpha-D-glucosamine <=> UDP-N-acetyl-3-(1-carboxyvinyl)-D-glucosamine + Orthophosphate (R00660, EC 2.5.1.7). Catalysed by UDP-N-acetylglucosamine 1-carboxyvinyltransferase: ABAZ39_04860.
Step 6: UDP-N-acetyl-3-(1-carboxyvinyl)-D-glucosamine <=> UDP-N-acetylmuramate. UDP-N-acetylmuramate + NAD+ <=> UDP-N-acetyl-3-(1-carboxyvinyl)-D-glucosamine + NADH + H+ (R03191, EC 1.3.1.98). Catalysed by UDP-N-acetylmuramate dehydrogenase: ABAZ39_02785. Alternatively: UDP-N-acetylmuramate + NADP+ <=> UDP-N-acetyl-3-(1-carboxyvinyl)-D-glucosamine + NADPH + H+ (R03192, EC 1.3.1.98). Catalysed by UDP-N-acetylmuramate dehydrogenase: ABAZ39_02785.

Reaction sequence 16
Step 1: Chorismate <=> Anthranilate. Chorismate + Ammonia <=> Anthranilate + Pyruvate + H2O (R00985, EC 4.1.3.27). Catalysed by anthranilate synthase component I: ABAZ39_08070; anthranilate synthase component II: ABAZ39_08095; anthranilate synthase: ABAZ39_09145. Alternatively: Chorismate + L-Glutamine <=> Anthranilate + Pyruvate + L-Glutamate (R00986, EC 4.1.3.27). Catalysed by anthranilate synthase component I: ABAZ39_08070; anthranilate synthase component II: ABAZ39_08095; anthranilate synthase: ABAZ39_09145.
Step 2: Anthranilate <=> N-(5-Phospho-D-ribosyl)anthranilate. N-(5-Phospho-D-ribosyl)anthranilate + Diphosphate <=> Anthranilate + 5-Phospho-alpha-D-ribose 1-diphosphate (R01073, EC 2.4.2.18). Catalysed by anthranilate phosphoribosyltransferase: ABAZ39_08100.
Step 3: N-(5-Phospho-D-ribosyl)anthranilate <=> 1-(2-Carboxyphenylamino)-1-deoxy-D-ribulose 5-phosphate (R03509, EC 5.3.1.24). Catalysed by phosphoribosylanthranilate isomerase: ABAZ39_01245.
Step 4: 1-(2-Carboxyphenylamino)-1-deoxy-D-ribulose 5-phosphate <=> Indoleglycerol phosphate. 1-(2-Carboxyphenylamino)-1-deoxy-D-ribulose 5-phosphate <=> Indoleglycerol phosphate + CO2 + H2O (R03508, EC 4.1.1.48). Catalysed by indole-3-glycerol phosphate synthase: ABAZ39_08105.
Step 5: Indoleglycerol phosphate <=> L-Tryptophan. L-Serine + Indoleglycerol phosphate <=> L-Tryptophan + D-Glyceraldehyde 3-phosphate + H2O (R02722, EC 4.2.1.20). Catalysed by tryptophan synthase alpha chain: trpA (ABAZ39_00745); tryptophan synthase beta chain: ABAZ39_00740.

Reaction sequence 17
Step 1: L-Glutamate <=> N-Acetyl-L-glutamate. Acetyl-CoA + L-Glutamate <=> CoA + N-Acetyl-L-glutamate (R00259, EC 2.3.1.1). Catalysed by glutamate N-acetyltransferase / amino-acid N-acetyltransferase: ABAZ39_00925.
Step 2: N-Acetyl-L-glutamate <=> N-Acetyl-L-glutamate 5-phosphate. ATP + N-Acetyl-L-glutamate <=> ADP + N-Acetyl-L-glutamate 5-phosphate (R02649, EC 2.7.2.8). Catalysed by acetylglutamate kinase: ABAZ39_01390.
Step 3: N-Acetyl-L-glutamate 5-phosphate <=> N-Acetyl-L-glutamate 5-semialdehyde. N-Acetyl-L-glutamate 5-semialdehyde + Orthophosphate + NADP+ <=> N-Acetyl-L-glutamate 5-phosphate + NADPH + H+ (R03443, EC 1.2.1.38). Catalysed by N-acetyl-gamma-glutamyl-phosphate reductase: argC (ABAZ39_07765).
Step 4: N-Acetyl-L-glutamate 5-semialdehyde <=> N-Acetylornithine. N-Acetylornithine + 2-Oxoglutarate <=> N-Acetyl-L-glutamate 5-semialdehyde + L-Glutamate (R02283, EC 2.6.1.11). Catalysed by acetylornithine/N-succinyldiaminopimelate aminotransferase: ABAZ39_15375.
Step 5: N-Acetylornithine <=> L-Ornithine. N-Acetylornithine + H2O <=> Acetate + L-Ornithine (R00669, EC 3.5.1.16). Catalysed by acetylornithine deacetylase: ABAZ39_10890, ABAZ39_23765, ABAZ39_24500, ABAZ39_31395. Alternatively: N-Acetylornithine + L-Glutamate <=> L-Ornithine + N-Acetyl-L-glutamate (R02282, EC 2.3.1.35). Catalysed by glutamate N-acetyltransferase / amino-acid N-acetyltransferase: ABAZ39_00925.

Reaction sequence 18
Step 1: Acetyl-CoA + Oxaloacetate <=> Citrate. Reaction R00351 (gltA, ABAZ39_16245), as in step 1 of reaction sequence 14.
Step 2: Citrate <=> cis-Aconitate. Reaction R01325 (ABAZ39_01095, ABAZ39_22880), as in step 2 of reaction sequence 14.
Step 3: cis-Aconitate <=> Isocitrate. Reaction R01900 (ABAZ39_01095, ABAZ39_22880), as in step 2 of reaction sequence 14.
Step 4: Isocitrate <=> Glyoxylate. Isocitrate <=> Succinate + Glyoxylate (R00479, EC 4.1.3.1). Catalysed by isocitrate/methylisocitrate lyase: ABAZ39_13455.
Step 5: Acetyl-CoA + Glyoxylate <=> (S)-Malate. (S)-Malate + CoA <=> Acetyl-CoA + H2O + Glyoxylate (R00472, EC 2.3.3.9). Catalysed by malate synthase: ABAZ39_01350, ABAZ39_10150.
Step 6: (S)-Malate <=> Oxaloacetate. (S)-Malate + NAD+ <=> Oxaloacetate + NADH + H+ (R00342, EC 1.1.1.37). Catalysed by malate dehydrogenase: ABAZ39_12205.

Reaction sequence 19
Step 1: L-Aspartate <=> 4-Phospho-L-aspartate. Reaction R00480 (ABAZ39_15505), as in step 1 of reaction sequence 7.
Step 2: 4-Phospho-L-aspartate <=> L-Aspartate 4-semialdehyde. Reaction R02291 (ABAZ39_12125, ABAZ39_17190), as in step 2 of reaction sequence 7.
Step 3: L-Aspartate 4-semialdehyde <=> L-Homoserine. L-Homoserine + NAD+ <=> L-Aspartate 4-semialdehyde + NADH + H+ (R01773, EC 1.1.1.3). Catalysed by homoserine dehydrogenase: ABAZ39_07725. Alternatively: L-Homoserine + NADP+ <=> L-Aspartate 4-semialdehyde + NADPH + H+ (R01775, EC 1.1.1.3). Catalysed by homoserine dehydrogenase: ABAZ39_07725.
Step 4: L-Homoserine <=> O-Phospho-L-homoserine. ATP + L-Homoserine <=> ADP + O-Phospho-L-homoserine (R01771, EC 2.7.1.39). Catalysed by homoserine kinase type II: ABAZ39_04610.
Step 5: O-Phospho-L-homoserine <=> L-Threonine. O-Phospho-L-homoserine + H2O <=> L-Threonine + Orthophosphate (R01466, EC 4.2.3.1). Catalysed by threonine synthase: ABAZ39_04565, ABAZ39_18430.

Reaction sequence 20
Step 1: D-Glucose 1-phosphate <=> ADP-glucose. ATP + D-Glucose 1-phosphate <=> Diphosphate + ADP-glucose (R00948, EC 2.7.7.27). Catalysed by glucose-1-phosphate adenylyltransferase: glgC (ABAZ39_00415).
Step 2: ADP-glucose <=> Amylose. ADP-glucose + Amylose <=> ADP + Amylose (R02421, EC 2.4.1.21). Catalysed by starch synthase: ABAZ39_00410.
Step 3: Amylose <=> Starch (R02110, EC 2.4.1.18). Catalysed by 1,4-alpha-glucan branching enzyme: ABAZ39_05190.
Step 4: Starch <=> Maltodextrin. Starch + n H2O <=> (n+1) Maltodextrin (R11261, EC 3.2.1.68). Catalysed by isoamylase: ABAZ39_05205, ABAZ39_11705, ABAZ39_20610.
Step 5: Maltodextrin <=> 1-alpha-D-[(1->4)-alpha-D-Glucosyl](n-1)-alpha-D-glucopyranoside (R01824, EC 5.4.99.15). Catalysed by (1->4)-alpha-D-glucan 1-alpha-D-glucosylmutase: ABAZ39_19815, ABAZ39_19820.
Step 6: 1-alpha-D-[(1->4)-alpha-D-Glucosyl](n-1)-alpha-D-glucopyranoside <=> alpha,alpha-Trehalose. 1-alpha-D-[(1->4)-alpha-D-Glucosyl](n-1)-alpha-D-glucopyranoside + H2O <=> alpha,alpha-Trehalose + Maltodextrin (R11256, EC 3.2.1.141). Catalysed by maltooligosyltrehalose trehalohydrolase: ABAZ39_03020.

Reaction sequence 21
Step 1: UDP <=> dUDP. Reaction R02018 (ABAZ39_10450, ABAZ39_22760, ABAZ39_16240), as in step 7 of reaction sequence 11.
Step 2: dUDP <=> dUTP. Reaction R02331 (ndk), as in step 8 of reaction sequence 11.
Step 3: dUTP <=> dUMP. dUTP + H2O <=> dUMP + Diphosphate (R02100, EC 3.6.1.23). Catalysed by dUTP diphosphatase: ABAZ39_00190.
Step 4: dUMP <=> dTMP. 5,10-Methylenetetrahydrofolate + dUMP + NADPH + H+ <=> Tetrahydrofolate + dTMP + NADP+ (R06613, EC 2.1.1.148). Catalysed by thymidylate synthase (FAD): ABAZ39_09085.
Step 5: dTMP <=> dTDP. ATP + dTMP <=> ADP + dTDP (R02094, EC 2.7.4.9). Catalysed by dTMP kinase: ABAZ39_06685.
Step 6: dTDP <=> dTTP. ATP + dTDP <=> ADP + dTTP (R02093, EC 2.7.4.6). Catalysed by nucleoside-diphosphate kinase: ndk.

Reaction sequence 22 (genes listed for only part of it)
Step 1: AMP <=> IMP. Reaction R00181. No gene is listed for this step.
Step 2: IMP <=> Inosine. IMP + H2O <=> Inosine + Orthophosphate (R01126, EC 3.1.3.5). Catalysed by 5'/3'-nucleotidase: ABAZ39_16735; 5'-nucleotidase / UDP-sugar diphosphatase: ABAZ39_06415, ABAZ39_15280.
Step 3: From the substrate of step 1: AMP <=> Adenosine. AMP + H2O <=> Adenosine + Orthophosphate (R00183, EC 3.1.3.5). Catalysed by 5'/3'-nucleotidase: ABAZ39_16735; 5'-nucleotidase / UDP-sugar diphosphatase: ABAZ39_06415, ABAZ39_15280.
Step 4: Adenosine <=> Inosine. Adenosine + H2O <=> Inosine + Ammonia (R01560, EC 3.5.4.4). Catalysed by purine-nucleoside/S-methyl-5'-thioadenosine phosphorylase / adenosine deaminase: ABAZ39_31545.
Step 5: Inosine <=> Hypoxanthine. Inosine + Orthophosphate <=> Hypoxanthine + alpha-D-Ribose 1-phosphate (R01863, EC 2.4.2.1). Catalysed by purine-nucleoside phosphorylase: ABAZ39_08915; purine-nucleoside/S-methyl-5'-thioadenosine phosphorylase / adenosine deaminase: ABAZ39_31545.
Step 6: Hypoxanthine <=> Xanthine. Hypoxanthine + NAD+ + H2O <=> Xanthine + NADH + H+ (R01768, EC 1.17.1.4). Catalysed by xanthine dehydrogenase YagR molybdenum-binding subunit: ABAZ39_19105, ABAZ39_21025, ABAZ39_27660; xanthine dehydrogenase YagS FAD-binding subunit: ABAZ39_19100, ABAZ39_21020, ABAZ39_27655; xanthine dehydrogenase small subunit: ABAZ39_07475; xanthine dehydrogenase large subunit: ABAZ39_07470; xanthine dehydrogenase YagT iron-sulfur-binding subunit: ABAZ39_19095, ABAZ39_21015, ABAZ39_27650.
Step 7: Xanthine <=> Urate. Xanthine + NAD+ + H2O <=> Urate + NADH + H+ (R02103, EC 1.17.1.4). Catalysed by xanthine dehydrogenase YagR molybdenum-binding subunit: ABAZ39_19105, ABAZ39_21025, ABAZ39_27660; xanthine dehydrogenase YagS FAD-binding subunit: ABAZ39_19100, ABAZ39_21020, ABAZ39_27655; xanthine dehydrogenase small subunit: ABAZ39_07475; xanthine dehydrogenase large subunit: ABAZ39_07470; xanthine dehydrogenase YagT iron-sulfur-binding subunit: ABAZ39_19095, ABAZ39_21015, ABAZ39_27650.

Reaction sequence 23
Step 1: IMP <=> Xanthosine 5'-phosphate. IMP + NAD+ + H2O <=> Xanthosine 5'-phosphate + NADH + H+ (R01130, EC 1.1.1.205). Catalysed by IMP dehydrogenase: ABAZ39_18835.

Name of this pathway: Metabolic pathways - Azospirillum brasilense Az39
KEGG pathway abq01100
